SRR9206107.asm1 (Gibbons-Lab/2021_microbiome_course_data): Pyrimidine metabolism
Organism: an organism or community that the file does not name
21 reactions and 9 genes.
The model file names no subsystems; reactions are grouped by the subsystem or pathway that their identifiers have in BiGG, VMH, KEGG or MetaCyc, so a group may be only a fragment of its pathway.

1. DATP:uridine 5'-phosphotransferase (DATUP), EC 2.7.1.48
   DATP + Uridine → DADP + H+ + UMP  (cytosol)
   Genes: k141_100_250

2. DCMP deaminase (DCMPDA), EC 3.5.4.12
   DCMP + H2O + H+ → DUMP + Ammonium  (cytosol)
   Genes: k141_86_335 or k141_98_11

3. DGTP:uridine 5'-phosphotransferase (DGTUP), EC 2.7.1.48
   DGTP + Uridine → DGDP + H+ + UMP  (cytosol)
   Genes: k141_100_250

4. Dihydropyrimidinase (DHPD), EC 3.5.2.2
   5,6-dihydrouracil + H2O → N-Carbamoyl-beta-alanine + H+  (cytosol)
   Genes: k141_109_78

5. Beta-ureidopropionase (BUPN), EC 3.5.1.6
   N-Carbamoyl-beta-alanine + H2O + 2 H+ → Beta-Alanine + CO2 + Ammonium  (cytosol)
   Genes: k141_60_96

6. DTTP:uridine 5'-phosphotransferase (DTTUP), EC 2.7.1.48
   DTTP + Uridine → DTDP + H+ + UMP  (cytosol)
   Genes: k141_100_250

7. Pyrimidine-nucleoside phosphorylase (cytosine) (PYNP1), EC 2.4.2.2
   Cytosine + Alpha-D-Ribose 1-phosphate ⇌ Cytidine + Phosphate  (cytosol)

8. DATP:cytidine 5'-phosphotransferase (DATCY), EC 2.7.1.48
   Cytidine + DATP → CMP + DADP + H+  (cytosol)
   Genes: k141_100_250

9. DCTP:cytidine 5'-phosphotransferase (DCTCP), EC 2.7.1.48
   Cytidine + DCTP → CMP + DCDP + H+  (cytosol)
   Genes: k141_100_250

10. DGTP:cytidine 5'-phosphotransferase (DGTCY), EC 2.7.1.48
   Cytidine + DGTP → CMP + DGDP + H+  (cytosol)
   Genes: k141_100_250

11. DTTP:cytidine 5'-phosphotransferase (DTTGY), EC 2.7.1.48
   Cytidine + DTTP → CMP + DTDP + H+  (cytosol)
   Genes: k141_100_250

12. DUTP:cytidine 5'-phosphotransferase (DUTCP), EC 2.7.1.48
   Cytidine + DUTP ⇌ CMP + DUDP + H+  (cytosol)
   Genes: k141_100_250

13. ITP:cytidine 5'-phosphotransferase (ITCY), EC 2.7.1.48
   Cytidine + ITP → CMP + H+ + IDP  (cytosol)
   Genes: k141_100_250 or k141_90_146

14. Pyruvate kinase(5) (PYK5), EC 2.7.1.40
   H+ + IDP + Phosphoenolpyruvate → ITP + Pyruvate  (cytosol)
   Genes: k141_100_133

15. Uridine kinase (ITP:Uridine) (URIK3), EC 2.7.1.48
   ITP + Uridine → H+ + IDP + UMP  (cytosol)
   Genes: k141_100_22 or k141_100_250 or k141_90_146

16. UTP:cytidine 5'-phosphotransferase (UTCY), EC 2.7.1.48
   Cytidine + UTP → CMP + H+ + UDP  (cytosol)
   Genes: k141_100_250

17. RNTR3_2
   CTP + Reduced FMN → DCTP + FMN C17H19N4O9P + H2O  (cytosol)
   Genes: k141_7_164

18. DCTP:uridine 5'-phosphotransferase (DCTUP), EC 2.7.1.48
   DCTP + Uridine → DCDP + H+ + UMP  (cytosol)
   Genes: k141_100_250

19. RNTR4_2
   Reduced FMN + UTP → DUTP + FMN C17H19N4O9P + H2O  (cytosol)
   Genes: k141_7_164

20. DUTP:uridine 5'-phosphotransferase (DUTUP), EC 2.7.1.48
   DUTP + Uridine → DUDP + H+ + UMP  (cytosol)
   Genes: k141_100_250

21. UTP:uridine 5'-phosphotransferase (UTUP), EC 2.7.1.48
   Uridine + UTP → H+ + UDP + UMP  (cytosol)
   Genes: k141_100_250